Pathway: Metabolic pathways - Nocardia huaxiensis (part 9 of 9)
KEGG pathway nhu01100
Organism: Nocardia huaxiensis (Prokaryotes > Bacteria > Actinomycetota > Nocardia)
The steps and any description are KEGG's general ones. This genome's genes are matched to them by orthology.

Further reactions
* Lactosylceramide sulfate <=> Gangliotriaosylceramide-II3 sulfate. Gangliotriaosylceramide-II3 sulfate + H2O <=> Lactosylceramide sulfate + N-Acetyl-D-galactosamine (R12963, EC 3.2.1.52). Catalysed by hexosaminidase: H0264_07895.
* Glutathione <=> Cys-Gly. Glutathione + H2O <=> Cys-Gly + L-Glutamate (R00494, EC 3.4.19.13). Catalysed by gamma-glutamyltranspeptidase / glutathione hydrolase: H0264_27460.
* Cys-Gly <=> Glycine + L-Cysteine. Cys-Gly + H2O <=> L-Cysteine + Glycine (R00899, EC 3.4.11.1, 3.4.11.2). Catalysed by leucyl aminopeptidase: H0264_15680; aminopeptidase N: pepN (H0264_34995).
* Glutathione <=> (5-L-Glutamyl)-L-amino acid. Glutathione + L-Amino acid <=> Cys-Gly + (5-L-Glutamyl)-L-amino acid (R01262, EC 2.3.2.2). Catalysed by gamma-glutamyltranspeptidase / glutathione hydrolase: H0264_27460.
* R-S-Glutathione <=> R-S-Cysteinylglycine. R-S-Glutathione + H2O <=> R-S-Cysteinylglycine + L-Glutamate (R03916, EC 2.3.2.2). Catalysed by gamma-glutamyltranspeptidase / glutathione hydrolase: H0264_27460.
* R-S-Cysteinylglycine <=> S-Substituted L-cysteine. R-S-Cysteinylglycine + H2O <=> S-Substituted L-cysteine + Glycine (R04951, EC 3.4.11.1, 3.4.11.2). Catalysed by leucyl aminopeptidase: H0264_15680; aminopeptidase N: pepN.
* Glutathione disulfide <=> Glutathione. Hydrogen peroxide + 2 Glutathione <=> Glutathione disulfide + 2 H2O (R00274, EC 1.11.1.9). Catalysed by glutathione peroxidase: H0264_02875.
* L-Fucose <=> L-Fuculose (R03163, EC 5.3.1.25, 5.3.1.3). Catalysed by L-fucose/D-arabinose isomerase: H0264_34405.
* L-Fuculose 1-phosphate <=> Glycerone phosphate. L-Fuculose 1-phosphate <=> Glycerone phosphate + (S)-Lactaldehyde (R02262, EC 4.1.2.17). Catalysed by L-fuculose-phosphate aldolase: H0264_33150.
* Nitroalkane <=> Nitrite. Ethylnitronate + Oxygen + Reduced FMN <=> Acetaldehyde + Nitrite + FMN + H2O (R00025, EC 1.13.12.16). Catalysed by nitronate monooxygenase: H0264_18810, H0264_36655.
* Peptide <=> L-Proline. Peptide + H2O <=> L-Proline + Peptide (R00135, EC 3.4.11.5). Catalysed by proline iminopeptidase: pip (H0264_15500).
* 4-Hydroxy-2-oxoglutarate <=> Glyoxylate. 4-Hydroxy-2-oxoglutarate <=> Pyruvate + Glyoxylate (R00470, EC 4.1.3.42). Catalysed by 2-dehydro-3-deoxyphosphogluconate aldolase / (4S)-4-hydroxy-2-oxoglutarate aldolase: H0264_35235.
* L-Asparagine <=> L-Aspartate. L-Asparagine + H2O <=> L-Aspartate + Ammonia (R00485, EC 3.5.1.1). Catalysed by L-asparaginase: H0264_15170.
* Nitrile <=> Ammonia. Nitrile + 2 H2O <=> Carboxylate + Ammonia (R00540, EC 3.5.5.1). Catalysed by nitrilase: H0264_06190, H0264_06200.
* L-Asparagine <=> L-Aspartate. ATP + L-Aspartate + L-Glutamine + H2O <=> AMP + Diphosphate + L-Asparagine + L-Glutamate (R00578, EC 6.3.5.4). Catalysed by asparagine synthase (glutamine-hydrolysing): asnB (H0264_16045), asnB (H0264_19910), H0264_23225, asnB (H0264_25625).
* ITP <=> IMP. ITP + H2O <=> IMP + Diphosphate (R00720, EC 3.6.1.66). Catalysed by XTP/dITP diphosphohydrolase: H0264_36980; nucleoside triphosphate diphosphatase: H0264_10300.
* ITP <=> IDP. ATP + IDP <=> ADP + ITP (R00722, EC 2.7.4.6). Catalysed by nucleoside-diphosphate kinase: ndk.
* Ethanol <=> Acetaldehyde. Ethanol + NADP+ <=> Acetaldehyde + NADPH + H+ (R00746, EC 1.1.1.2). Catalysed by alcohol dehydrogenase (NADP+): H0264_08080.
* Ethanol <=> Acetaldehyde. Ethanol + NAD+ <=> Acetaldehyde + NADH + H+ (R00754, EC 1.1.1.1). Catalysed by S-(hydroxymethyl)glutathione dehydrogenase / alcohol dehydrogenase: H0264_26285; alcohol dehydrogenase, propanol-preferring: H0264_10655, H0264_24965.
* Dolichyl phosphate D-mannose <=> GDP-mannose + Dolichyl phosphate. GDP-mannose + Dolichyl phosphate <=> GDP + Dolichyl phosphate D-mannose (R01009, EC 2.4.1.83). Catalysed by dolichol-phosphate mannosyltransferase: H0264_04655.
* D-Ribose <=> D-Ribose 5-phosphate. ATP + D-Ribose <=> ADP + D-Ribose 5-phosphate (R01051, EC 2.7.1.15). Catalysed by ribokinase: H0264_23745, H0264_23760, H0264_34195.
* Butanal <=> Butanoyl-CoA. Butanal + CoA + NAD+ <=> Butanoyl-CoA + NADH + H+ (R01172, EC 1.2.1.10). Catalysed by acetaldehyde dehydrogenase: H0264_03800.
* O-Acetyl-L-homoserine <=> L-Homocysteine. O-Acetyl-L-homoserine + Hydrogen sulfide <=> L-Homocysteine + Acetate (R01287, EC 2.5.1.49). Catalysed by O-acetylhomoserine (thiol)-lyase: H0264_06645.
* 5-Methylcytosine <=> Thymine. 5-Methylcytosine + H2O <=> Thymine + Ammonia (R01411, EC 3.5.4.1). Catalysed by cytosine/creatinine deaminase: H0264_31735.
* 2-Dehydro-3-deoxy-D-xylonate <=> Pyruvate. 2-Dehydro-3-deoxy-D-xylonate <=> Pyruvate + Glycolaldehyde (R01782, EC 4.1.2.28). Catalysed by 2-dehydro-3-deoxy-D-pentonate aldolase: H0264_11500.
* Cob(I)alamin <=> Cobamide coenzyme. ATP + Cob(I)alamin <=> Triphosphate + Cobamide coenzyme (R01492, EC 2.5.1.17). Catalysed by cob(I)alamin adenosyltransferase: H0264_07645; cob(I)alamin adenosyltransferase: cobO.
* Deoxycytidine <=> dCMP. dCMP + H2O <=> Deoxycytidine + Orthophosphate (R01664, EC 3.1.3.5). Catalysed by 5'-nucleotidase: H0264_22425; 5'-nucleotidase: H0264_37585.
* Pyridoxal <=> Pyridoxine. Pyridoxine + NADP+ <=> Pyridoxal + NADPH + H+ (R01708, EC 1.1.1.65). Catalysed by pyridoxine 4-dehydrogenase: H0264_27690.
* Pyridoxal <=> Pyridoxamine. Pyridoxamine + H2O + Oxygen <=> Pyridoxal + Ammonia + Hydrogen peroxide (R01710, EC 1.4.3.5). Catalysed by pyridoxamine 5'-phosphate oxidase: pdxH.
* Pyridoxal <=> Pyridoxine. Pyridoxine + Oxygen <=> Pyridoxal + Hydrogen peroxide (R01711, EC 1.4.3.5). Catalysed by pyridoxamine 5'-phosphate oxidase: pdxH.
* O-Acetyl-L-homoserine <=> L-Homoserine. Acetyl-CoA + L-Homoserine <=> CoA + O-Acetyl-L-homoserine (R01776, EC 2.3.1.31). Catalysed by homoserine O-acetyltransferase/O-succinyltransferase: H0264_06640; homoserine O-succinyltransferase/O-acetyltransferase: H0264_15875.
* O-Acetyl-L-homoserine <=> L-Homocysteine. O-Acetyl-L-homoserine + Thiosulfate + Thioredoxin + H+ <=> L-Homocysteine + Sulfite + Thioredoxin disulfide + Acetate (R02026). Catalysed by cystathionine gamma-synthase: H0264_10810, H0264_22495; O-acetylhomoserine (thiol)-lyase: H0264_06645.
* Imidazole-4-acetaldehyde <=> Imidazole-4-acetate. Imidazole-4-acetaldehyde + NAD+ + H2O <=> Imidazole-4-acetate + NADH + H+ (R04065, EC 1.2.1.3). Catalysed by aldehyde dehydrogenase (NAD+): H0264_00240, H0264_02950.
* N-Methylhistamine <=> Methylimidazole acetaldehyde. N-Methylhistamine + H2O + Oxygen <=> Methylimidazole acetaldehyde + Ammonia + Hydrogen peroxide (R04674, EC 1.4.3.4). Catalysed by monoamine oxidase: H0264_16100.
* Nicotinamide-beta-riboside <=> Nicotinamide. Nicotinamide-beta-riboside + Orthophosphate <=> Nicotinamide + alpha-D-Ribose 1-phosphate (R02294, EC 2.4.2.1). Catalysed by purine-nucleoside phosphorylase: H0264_06930.
* Nicotinamide-beta-riboside <=> Nicotinamide D-ribonucleotide. Nicotinamide D-ribonucleotide + H2O <=> Nicotinamide-beta-riboside + Orthophosphate (R02323, EC 3.1.3.5). Catalysed by 5'-nucleotidase: H0264_22425; 5'-nucleotidase: H0264_37585.
* Nicotinamide D-ribonucleotide <=> NAD+. NAD+ + H2O <=> AMP + Nicotinamide D-ribonucleotide (R00103, EC 3.6.1.22, 3.6.1.9). Catalysed by NAD+ diphosphatase: nudC; nucleoside triphosphate diphosphatase: H0264_10300.
* Nicotinamide D-ribonucleotide <=> NAD+. ATP + Nicotinamide D-ribonucleotide <=> Diphosphate + NAD+ (R00137, EC 2.7.7.18). Catalysed by nicotinate-nucleotide adenylyltransferase: H0264_34120.
* Nicotinamide D-ribonucleotide <=> Nicotinamide. Nicotinamide D-ribonucleotide + Diphosphate <=> Nicotinamide + 5-Phospho-alpha-D-ribose 1-diphosphate (R01271, EC 2.4.2.12). Catalysed by nicotinamide phosphoribosyltransferase: H0264_36240.
* Nicotinamide D-ribonucleotide <=> Nicotinate D-ribonucleotide. Nicotinamide D-ribonucleotide + H2O <=> Nicotinate D-ribonucleotide + Ammonia (R02322, EC 3.5.1.42). Catalysed by nicotinamide-nucleotide amidase: H0264_28520, H0264_31040.
* Deoxycytidine <=> Deoxyuridine. Deoxycytidine + H2O <=> Deoxyuridine + Ammonia (R02485, EC 3.5.4.5). Catalysed by cytidine deaminase: H0264_06865.
* Deoxyuridine <=> dUMP. dUMP + H2O <=> Deoxyuridine + Orthophosphate (R02102, EC 3.1.3.5). Catalysed by 5'-nucleotidase: H0264_22425; 5'-nucleotidase: H0264_37585.
* Deoxyuridine <=> Uracil. Deoxyuridine + Orthophosphate <=> Uracil + 2-Deoxy-D-ribose 1-phosphate (R02484, EC 2.4.2.4, 2.4.2.1). Catalysed by thymidine phosphorylase: H0264_06870; purine-nucleoside phosphorylase: H0264_06930.
* beta-D-Fructose 6-phosphate <=> alpha-D-Glucose 6-phosphate. alpha-D-Glucose 6-phosphate <=> beta-D-Fructose 6-phosphate (R02740, EC 5.3.1.9). Catalysed by glucose-6-phosphate isomerase: pgi.
* 2-Deoxy-D-ribose 5-phosphate <=> D-Glyceraldehyde 3-phosphate. 2-Deoxy-D-ribose 5-phosphate <=> D-Glyceraldehyde 3-phosphate + Acetaldehyde (R01066, EC 4.1.2.4). Catalysed by deoxyribose-phosphate aldolase: H0264_08170.
* 2-Deoxy-D-ribose 5-phosphate <=> Deoxyribose. 2-Deoxy-D-ribose 5-phosphate + ADP <=> Deoxyribose + ATP (R02750, EC 2.7.1.15). Catalysed by ribokinase: H0264_23745, H0264_23760, H0264_34195.
* 3-Oxoacyl-[acyl-carrier protein] <=> (3R)-3-Hydroxyacyl-[acyl-carrier protein]. (3R)-3-Hydroxyacyl-[acyl-carrier protein] + NADP+ <=> 3-Oxoacyl-[acyl-carrier protein] + NADPH + H+ (R02767, EC 1.1.1.100). Catalysed by 3-oxoacyl-[acyl-carrier protein] reductase: H0264_00160, fabG, H0264_22305, H0264_24485, H0264_33790.
* UDP-N-acetylmuramoyl-L-alanine <=> UDP-N-acetylmuramoyl-L-alanyl-D-glutamate. ATP + UDP-N-acetylmuramoyl-L-alanine + D-Glutamate <=> ADP + Orthophosphate + UDP-N-acetylmuramoyl-L-alanyl-D-glutamate (R02783, EC 6.3.2.9). Catalysed by UDP-N-acetylmuramoylalanine--D-glutamate ligase: H0264_16525.
* UDP-N-acetylmuramoyl-L-alanyl-gamma-D-glutamyl-L-lysine <=> UDPMurNAc(oyl-L-Ala-D-gamma-Glu-L-Lys-D-Ala-D-Ala). ATP + UDP-N-acetylmuramoyl-L-alanyl-gamma-D-glutamyl-L-lysine + D-Alanyl-D-alanine <=> ADP + Orthophosphate + UDPMurNAc(oyl-L-Ala-D-gamma-Glu-L-Lys-D-Ala-D-Ala) (R04573, EC 6.3.2.10). Catalysed by UDP-N-acetylmuramoyl-tripeptide--D-alanyl-D-alanine ligase: H0264_16515.
* UDPMurNAc(oyl-L-Ala-D-gamma-Glu-L-Lys-D-Ala-D-Ala) <=> MurAc(oyl-L-Ala-D-gamma-Glu-L-Lys-D-Ala-D-Ala)-diphospho-undecaprenol. UDPMurNAc(oyl-L-Ala-D-gamma-Glu-L-Lys-D-Ala-D-Ala) + di-trans,poly-cis-Undecaprenyl phosphate <=> UMP + MurAc(oyl-L-Ala-D-gamma-Glu-L-Lys-D-Ala-D-Ala)-diphospho-undecaprenol (R05629, EC 2.7.8.13). Catalysed by phospho-N-acetylmuramoyl-pentapeptide-transferase: H0264_16520, H0264_34305.
* MurAc(oyl-L-Ala-D-gamma-Glu-L-Lys-D-Ala-D-Ala)-diphospho-undecaprenol <=> Undecaprenyl-diphospho-N-acetylmuramoyl-(N-acetylglucosamine)-L-alanyl-gamma-D-glutamyl-L-lysyl-D-alanyl-D-alanine. MurAc(oyl-L-Ala-D-gamma-Glu-L-Lys-D-Ala-D-Ala)-diphospho-undecaprenol + UDP-N-acetyl-alpha-D-glucosamine <=> Undecaprenyl-diphospho-N-acetylmuramoyl-(N-acetylglucosamine)-L-alanyl-gamma-D-glutamyl-L-lysyl-D-alanyl-D-alanine + UDP (R05662, EC 2.4.1.227). Catalysed by UDP-N-acetylglucosamine--N-acetylmuramyl-(pentapeptide) pyrophosphoryl-undecaprenol N-acetylglucosamine transferase: H0264_13600.
* Undecaprenyl-diphospho-N-acetylmuramoyl-(N-acetylglucosamine)-L-alanyl-gamma-D-glutamyl-L-lysyl-D-alanyl-D-alanine <=> Undecaprenyl-diphospho-N-acetylmuramoyl-(N-acetylglucosamine)-L-alanyl-D-isoglutaminyl-L-lysyl-D-alanyl-D-alanine. ATP + Undecaprenyl-diphospho-N-acetylmuramoyl-(N-acetylglucosamine)-L-alanyl-gamma-D-glutamyl-L-lysyl-D-alanyl-D-alanine + Ammonia <=> ADP + Orthophosphate + Undecaprenyl-diphospho-N-acetylmuramoyl-(N-acetylglucosamine)-L-alanyl-D-isoglutaminyl-L-lysyl-D-alanyl-D-alanine (R05030, EC 6.3.5.13). Catalysed by lipid II isoglutaminyl synthase (glutamine-hydrolysing): H0264_02710; lipid II isoglutaminyl synthase (glutamine-hydrolysing): H0264_02705.
* XTP <=> Xanthosine 5'-phosphate. XTP + H2O <=> Xanthosine 5'-phosphate + Diphosphate (R02720, EC 3.6.1.66). Catalysed by XTP/dITP diphosphohydrolase: H0264_36980.
* 5-Hydroxyindoleacetaldehyde <=> Serotonin. Serotonin + H2O + Oxygen <=> 5-Hydroxyindoleacetaldehyde + Ammonia + Hydrogen peroxide (R02908, EC 1.4.3.4). Catalysed by monoamine oxidase: H0264_16100.
* Pantetheine <=> Pantetheine 4'-phosphate. ATP + Pantetheine <=> ADP + Pantetheine 4'-phosphate (R02971, EC 2.7.1.33). Catalysed by type I pantothenate kinase: H0264_11055; type III pantothenate kinase: H0264_03450.
* UDP-N-acetylmuramoyl-L-alanine <=> UDP-N-acetylmuramate. ATP + UDP-N-acetylmuramate + L-Alanine <=> ADP + Orthophosphate + UDP-N-acetylmuramoyl-L-alanine (R03193, EC 6.3.2.8). Catalysed by UDP-N-acetylmuramate--alanine ligase: H0264_16535.
* O-Acetyl-L-homoserine <=> L-Cystathionine. O-Acetyl-L-homoserine + L-Cysteine <=> L-Cystathionine + Acetate (R03217, EC 2.5.1.48). Catalysed by cystathionine gamma-synthase: H0264_10810, H0264_22495.
* 4-Trimethylammoniobutanal <=> 4-Trimethylammoniobutanoate. 4-Trimethylammoniobutanal + NAD+ + H2O <=> 4-Trimethylammoniobutanoate + NADH + H+ (R03283, EC 1.2.1.3). Catalysed by aldehyde dehydrogenase (NAD+): H0264_00240, H0264_02950.
* 2-Carboxy-2,5-dihydro-5-oxofuran-2-acetate <=> 2-Oxo-2,3-dihydrofuran-5-acetate. 2-Carboxy-2,5-dihydro-5-oxofuran-2-acetate <=> 2-Oxo-2,3-dihydrofuran-5-acetate + CO2 (R03470, EC 4.1.1.44). Catalysed by 4-carboxymuconolactone decarboxylase: H0264_02935.
* Carbamate <=> Carbamoyl phosphate. ATP + Carbamate <=> ADP + Carbamoyl phosphate (R01395, EC 6.3.5.5). Catalysed by carbamoyl-phosphate synthase large subunit: carB; carbamoyl-phosphate synthase small subunit: carA.
* D-Allose 6-phosphate <=> D-Allulose 6-phosphate (R09030, EC 5.3.1.6). Catalysed by ribose 5-phosphate isomerase B: H0264_30150, H0264_34945.
* L-Selenocysteine <=> L-Alanine + Hydrogen selenide. L-Selenocysteine + Reduced acceptor <=> Hydrogen selenide + L-Alanine + Acceptor (R03599, EC 4.4.1.16). Catalysed by cysteine desulfurase / selenocysteine lyase: H0264_24460, H0264_26925.
* Aminoacetone <=> Methylglyoxal. Aminoacetone + H2O + Oxygen <=> Methylglyoxal + Ammonia + Hydrogen peroxide (R02529, EC 1.4.3.4). Catalysed by monoamine oxidase: H0264_16100.
* Phylloquinone <=> Phylloquinol. Phylloquinone + NADH + H+ <=> Phylloquinol + NAD+ (R03816, EC 1.6.5.2). Catalysed by NAD(P)H dehydrogenase (quinone): H0264_10200; NAD(P)H dehydrogenase (quinone): H0264_07775.
* Glutaminyl-tRNA <=> L-Glutamyl-tRNA(Gln). Glutaminyl-tRNA + L-Glutamate + Orthophosphate + ADP <=> L-Glutamyl-tRNA(Gln) + L-Glutamine + ATP + H2O (R03905, EC 6.3.5.7). Catalysed by aspartyl-tRNA(Asn)/glutamyl-tRNA(Gln) amidotransferase subunit A: gatA (H0264_33420); aspartyl-tRNA(Asn)/glutamyl-tRNA(Gln) amidotransferase subunit B: gatB (H0264_33270); aspartyl-tRNA(Asn)/glutamyl-tRNA(Gln) amidotransferase subunit C: gatC (H0264_33425).
* 3-Hydroxyisovaleryl-CoA <=> 3-Methylcrotonyl-CoA. 3-Hydroxyisovaleryl-CoA <=> 3-Methylcrotonyl-CoA + H2O (R04137, EC 4.2.1.17). Catalysed by enoyl-CoA hydratase: H0264_07445, H0264_27275, H0264_29385, H0264_33750; 3-hydroxyacyl-CoA dehydrogenase / enoyl-CoA hydratase / 3-hydroxybutyryl-CoA epimerase: H0264_02565, H0264_26440, H0264_26630, H0264_36015.
* Globoside <=> alpha-D-Galactosyl-(1->4)-beta-D-galactosyl-(1->4)-beta-D-glucosyl-(1<->1)-ceramide. alpha-D-Galactosyl-(1->4)-beta-D-galactosyl-(1->4)-beta-D-glucosyl-(1<->1)-ceramide + N-Acetyl-D-galactosamine <=> Globoside + H2O (R04184, EC 3.2.1.52). Catalysed by hexosaminidase: H0264_07895.
* (2S,3S)-3-Hydroxy-2-methylbutanoyl-CoA <=> 2-Methylacetoacetyl-CoA. (2S,3S)-3-Hydroxy-2-methylbutanoyl-CoA + NAD+ <=> 2-Methylacetoacetyl-CoA + NADH + H+ (R04203, EC 1.1.1.35). Catalysed by 3-hydroxyacyl-CoA dehydrogenase / enoyl-CoA hydratase / 3-hydroxybutyryl-CoA epimerase: H0264_02565, H0264_26440, H0264_26630, H0264_36015.
* (2S,3S)-3-Hydroxy-2-methylbutanoyl-CoA <=> 2-Methylbut-2-enoyl-CoA. (2S,3S)-3-Hydroxy-2-methylbutanoyl-CoA <=> 2-Methylbut-2-enoyl-CoA + H2O (R04204, EC 4.2.1.17). Catalysed by enoyl-CoA hydratase: H0264_07445, H0264_27275, H0264_29385, H0264_33750; 3-hydroxyacyl-CoA dehydrogenase / enoyl-CoA hydratase / 3-hydroxybutyryl-CoA epimerase: H0264_02565, H0264_26440, H0264_26630, H0264_36015.
* 2-Methylbut-2-enoyl-CoA <=> (S)-2-Methylbutanoyl-CoA. (S)-2-Methylbutanoyl-CoA + Acceptor <=> 2-Methylbut-2-enoyl-CoA + Reduced acceptor (R03172, EC 1.3.8.5, 1.3.8.7). Catalysed by acyl-CoA dehydrogenase: H0264_03585, H0264_13090, H0264_20050, H0264_24660, H0264_26525, H0264_36025, H0264_37335, H0264_37490; short-chain 2-methylacyl-CoA dehydrogenase: H0264_09230.
* 4-Hydroxyphenylethanol <=> 4-Hydroxyphenylacetaldehyde. 4-Hydroxyphenylethanol + NAD+ <=> 4-Hydroxyphenylacetaldehyde + NADH + H+ (R04304, EC 1.1.1.90). Catalysed by aryl-alcohol dehydrogenase: H0264_26360, H0264_26580.
* N-Acetyl-D-galactosaminyl-(N-acetylneuraminyl)-D-galactosyl-D-glucosylceramide <=> GM3. N-Acetyl-D-galactosaminyl-(N-acetylneuraminyl)-D-galactosyl-D-glucosylceramide + H2O <=> GM3 + N-Acetyl-D-galactosamine (R04586, EC 3.2.1.52). Catalysed by hexosaminidase: H0264_07895.
* 3-(3-Hydroxyphenyl)propanoic acid <=> 3-(2,3-Dihydroxyphenyl)propanoate. 3-(3-Hydroxyphenyl)propanoic acid + Oxygen + NADH + H+ <=> 3-(2,3-Dihydroxyphenyl)propanoate + H2O + NAD+ (R06786, EC 1.14.13.127). Catalysed by 3-(3-hydroxy-phenyl)propionate hydroxylase: H0264_22230.
* Phenylpropanoate <=> cis-3-(Carboxy-ethyl)-3,5-cyclo-hexadiene-1,2-diol. Phenylpropanoate + Oxygen + NADH + H+ <=> cis-3-(Carboxy-ethyl)-3,5-cyclo-hexadiene-1,2-diol + NAD+ (R06782, EC 1.14.12.19). Catalysed by 3-phenylpropionate/trans-cinnamate dioxygenase ferredoxin reductase component: H0264_22250, H0264_34960, H0264_36715.
* 5-Hydroxyindoleacetaldehyde <=> 5-Hydroxyindoleacetate. 5-Hydroxyindoleacetaldehyde + NAD+ + H2O <=> 5-Hydroxyindoleacetate + H+ + NADH (R04903, EC 1.2.1.3). Catalysed by aldehyde dehydrogenase (NAD+): H0264_00240, H0264_02950.
* 5-Hydroxykynurenamine <=> 4,6-Dihydroxyquinoline. 5-Hydroxykynurenamine + H2O + Oxygen <=> 4,6-Dihydroxyquinoline + Ammonia + Hydrogen peroxide + H2O (R04908, EC 1.4.3.4). Catalysed by monoamine oxidase: H0264_16100.
* 5-Hydroxykynurenamine <=> 5-Hydroxykynurenine. 5-Hydroxykynurenamine + CO2 <=> 5-Hydroxykynurenine (R04909, EC 4.1.1.28). Catalysed by aromatic-L-amino-acid/L-tryptophan decarboxylase: H0264_23495.
* L-Selenocysteine <=> L-Selenocystathionine. O-Phosphorylhomoserine + L-Selenocysteine <=> L-Selenocystathionine + Orthophosphate (R04944, EC 2.5.1.48). Catalysed by cystathionine gamma-synthase: H0264_10810, H0264_22495.
* Selenohomocysteine <=> L-Selenomethionine. Selenohomocysteine + 5-Methyltetrahydropteroyltri-L-glutamate <=> L-Selenomethionine + Tetrahydropteroyltri-L-glutamate (R09365, EC 2.1.1.13, 2.1.1.14). Catalysed by 5-methyltetrahydrofolate--homocysteine methyltransferase: metH; 5-methyltetrahydropteroyltriglutamate--homocysteine methyltransferase: metE.
* L-Selenomethionine <=> Selenomethionyl-tRNA(Met). ATP + L-Selenomethionine + tRNA(Met) <=> AMP + Diphosphate + Selenomethionyl-tRNA(Met) (R04773, EC 6.1.1.10). Catalysed by methionyl-tRNA synthetase: H0264_10080, H0264_19665.
* L-Selenocysteine <=> L-Selenocystathionine. O-Succinyl-L-homoserine + L-Selenocysteine <=> L-Selenocystathionine + Succinate (R04946, EC 2.5.1.48). Catalysed by cystathionine gamma-synthase: H0264_10810, H0264_22495.
* GA2 <=> Lactosylceramide. GA2 + H2O <=> Lactosylceramide + N-Acetyl-D-galactosamine (R03492, EC 3.2.1.52). Catalysed by hexosaminidase: H0264_07895.
* trans-3-Chloroacrylic acid <=> trans-3-Chloroallyl aldehyde. trans-3-Chloroallyl aldehyde + H2O <=> trans-3-Chloroacrylic acid + 2 H+ (R05237, EC 1.2.1.3). Catalysed by aldehyde dehydrogenase (NAD+): H0264_00240, H0264_02950.
* trans-3-Chloroallyl aldehyde <=> trans-3-Chloro-2-propene-1-ol. trans-3-Chloro-2-propene-1-ol + NAD+ <=> trans-3-Chloroallyl aldehyde + NADH + H+ (R05233, EC 1.1.1.1). Catalysed by S-(hydroxymethyl)glutathione dehydrogenase / alcohol dehydrogenase: H0264_26285; alcohol dehydrogenase, propanol-preferring: H0264_10655, H0264_24965.
* trans-3-Chloro-2-propene-1-ol <=> trans-1,3-Dichloropropene. trans-1,3-Dichloropropene + H2O <=> trans-3-Chloro-2-propene-1-ol + Hydrochloric acid (R05367, EC 3.8.1.5). Catalysed by haloalkane dehalogenase: H0264_21495, H0264_25150, H0264_37965.
* cis-3-Chloroacrylic acid <=> cis-3-Chloroallyl aldehyde. cis-3-Chloroallyl aldehyde + H2O <=> cis-3-Chloroacrylic acid + 2 H+ (R05238, EC 1.2.1.3). Catalysed by aldehyde dehydrogenase (NAD+): H0264_00240, H0264_02950.
* cis-3-Chloroallyl aldehyde <=> cis-3-Chloro-2-propene-1-ol. cis-3-Chloro-2-propene-1-ol + NAD+ <=> cis-3-Chloroallyl aldehyde + NADH + H+ (R05234, EC 1.1.1.1). Catalysed by S-(hydroxymethyl)glutathione dehydrogenase / alcohol dehydrogenase: H0264_26285; alcohol dehydrogenase, propanol-preferring: H0264_10655, H0264_24965.
* cis-3-Chloro-2-propene-1-ol <=> cis-1,3-Dichloropropene. cis-1,3-Dichloropropene + H2O <=> cis-3-Chloro-2-propene-1-ol + Hydrochloric acid (R05368, EC 3.8.1.5). Catalysed by haloalkane dehalogenase: H0264_21495, H0264_25150, H0264_37965.
* Chloroacetic acid <=> Chloroacetaldehyde. Chloroacetaldehyde + NAD+ + H2O <=> Chloroacetic acid + NADH + H+ (R05286, EC 1.2.1.3). Catalysed by aldehyde dehydrogenase (NAD+): H0264_00240, H0264_02950.
* 2-Chloroethanol <=> 1,2-Dichloroethane. 1,2-Dichloroethane + H2O <=> 2-Chloroethanol + Hydrochloric acid (R05284, EC 3.8.1.5). Catalysed by haloalkane dehalogenase: H0264_21495, H0264_25150, H0264_37965.
* Chloroacetic acid <=> Glycolate. Chloroacetic acid + H2O <=> Glycolate + Hydrochloric acid (R05287, EC 3.8.1.2, 3.8.1.3). Catalysed by 2-haloacid dehalogenase: H0264_29655; haloacetate dehalogenase: H0264_26955.
* cis-2-Chloro-4-carboxymethylenebut-2-en-1,4-olide <=> 2-Chloromaleylacetate. cis-2-Chloro-4-carboxymethylenebut-2-en-1,4-olide + H2O <=> 2-Chloromaleylacetate (R05511, EC 3.1.1.45). Catalysed by carboxymethylenebutenolidase: H0264_35080, H0264_36480.
* Cobalt-precorrin 3 <=> Cobalt-precorrin 4. Cobalt-precorrin 3 + S-Adenosyl-L-methionine <=> Cobalt-precorrin 4 + S-Adenosyl-L-homocysteine (R05809, EC 2.1.1.131). Catalysed by precorrin-2 C20-methyltransferase / precorrin-3B C17-methyltransferase: H0264_20975.
* 4-Fluoromuconolactone <=> 2-Maleylacetate. 4-Fluoromuconolactone + H2O <=> 2-Maleylacetate + Hydrofluoric acid (R08121, EC 3.1.1.45). Catalysed by carboxymethylenebutenolidase: H0264_35080, H0264_36480.
* 1D-chiro-Inositol <=> 1-Keto-D-chiro-inositol. 1D-chiro-Inositol + NAD+ <=> 1-Keto-D-chiro-inositol + NADH + H+ (R09951, EC 1.1.1.369). Catalysed by myo-inositol 2-dehydrogenase / D-chiro-inositol 1-dehydrogenase: H0264_19205.
* Linamarin <=> Acetone cyanohydrin. Linamarin + H2O <=> Acetone cyanohydrin + beta-D-Glucose (R10040, EC 3.2.1.21). Catalysed by beta-glucosidase: H0264_10975, H0264_18845; beta-glucosidase: H0264_24415, H0264_24425, H0264_34470.
* (S)-2-Aminobutanoate <=> 2-Oxobutanoate. (S)-2-Aminobutanoate + 2-Oxoglutarate <=> 2-Oxobutanoate + L-Glutamate (R10991, EC 2.6.1.42). Catalysed by branched-chain amino acid aminotransferase: H0264_15865.
* (S)-2-Aminobutanoate <=> gamma-L-Glutamyl-L-2-aminobutyrate. ATP + L-Glutamate + (S)-2-Aminobutanoate <=> ADP + Orthophosphate + gamma-L-Glutamyl-L-2-aminobutyrate (R10993, EC 6.3.2.2). Catalysed by glutamate---cysteine ligase: egtA.
* Triacylated phosphatidyl-myo-inositol tetramannoside <=> Triacylated phosphatidyl-myo-inositol pentamannoside. beta-D-Mannosylphosphodecaprenol + Triacylated phosphatidyl-myo-inositol tetramannoside <=> Decaprenol phosphate + Triacylated phosphatidyl-myo-inositol pentamannoside (R11997, EC 2.4.1.-). Catalysed by alpha-1,2-mannosyltransferase: H0264_11330.
* Bilirubin <=> Biliverdin. Bilirubin + Oxidised coenzyme F420-(gamma-Glu)n <=> Biliverdin + Reduced coenzyme F420-(gamma-Glu)n (R12481, EC 1.3.98.-). Catalysed by F420H(2)-dependent biliverdin reductase: H0264_20920.
* Daidzin <=> Daidzein. Daidzin + H2O <=> Daidzein + beta-D-Glucose (R13051, EC 3.2.1.21). Catalysed by beta-glucosidase: H0264_10975, H0264_18845; beta-glucosidase: H0264_24415, H0264_24425, H0264_34470.
* 2-Aminoethylphosphonate <=> Phosphonoacetaldehyde. 2-Aminoethylphosphonate + Oxygen + H2O <=> Phosphonoacetaldehyde + Ammonia + Hydrogen peroxide (R13389, EC 1.5.3.27). Catalysed by 2-(methylaminoethyl)phosphonate oxidase: H0264_32025.
* Acyl-[acyl-carrier protein] + Malonyl-[acyl-carrier protein] <=> 3-Oxoacyl-[acyl-carrier protein] + CO2 + Acyl-carrier protein (R02768, EC 2.3.1.179). Catalysed by 3-oxoacyl-[acyl-carrier-protein] synthase II: H0264_08225, H0264_17540.
* 1,3,4,6-Tetrachloro-1,4-cyclohexadiene + H2O <=> 2,4,5-Trichloro-2,5-cyclohexadiene-1-ol + Hydrochloric acid (R05369, EC 3.8.1.5). Catalysed by haloalkane dehalogenase: H0264_21495, H0264_25150, H0264_37965.
* 2,4,5-Trichloro-2,5-cyclohexadiene-1-ol + H2O <=> 2,5-Dichloro-2,5-cyclohexadiene-1,4-diol + Hydrochloric acid (R05370, EC 3.8.1.5). Catalysed by haloalkane dehalogenase: H0264_21495, H0264_25150, H0264_37965.

Other genes on the map
* H0264_04045: nuclear transport factor 2 family protein [K01822; EC 5.3.3.1]
* H0264_12670: nuclear transport factor 2 family protein [K01822; EC 5.3.3.1]
* H0264_34750: nuclear transport factor 2 family protein [K01822; EC 5.3.3.1]
* H0264_07610: F0F1 ATP synthase subunit alpha [K02111; EC 7.1.2.2, 7.2.2.1]
* atpD (H0264_07620): F0F1 ATP synthase subunit beta [K02112; EC 7.1.2.2, 7.2.2.1]
* H0264_07605: F0F1 ATP synthase subunit delta [K02113]
* H0264_07625: F0F1 ATP synthase subunit epsilon [K02114]
* H0264_07615: F0F1 ATP synthase subunit gamma [K02115]
* ctaD (H0264_00050): cytochrome c oxidase subunit I [K02274; EC 7.1.1.9]
* ctaD (H0264_05110): cytochrome c oxidase subunit I [K02274; EC 7.1.1.9]
* ctaD (H0264_13445): cytochrome c oxidase subunit I [K02274; EC 7.1.1.9]
* ctaD (H0264_33825): cytochrome c oxidase subunit I [K02274; EC 7.1.1.9]
* H0264_16050: cytochrome c oxidase subunit II [K02275; EC 7.1.1.9]
* H0264_16190: heme-copper oxidase subunit III [K02276; EC 7.1.1.9]
* nagB (H0264_27015): glucosamine-6-phosphate deaminase [K02564; EC 3.5.99.6]
* H0264_16505: penicillin-binding protein 2 [K03587; EC 3.4.16.4]
* H0264_02575: FAD-dependent oxidoreductase [K03885; EC 1.6.5.9]
* H0264_15150: FAD-dependent oxidoreductase [K03885; EC 1.6.5.9]
* H0264_18015: FAD-dependent oxidoreductase [K03885; EC 1.6.5.9]
* H0264_20240: NAD(P)/FAD-dependent oxidoreductase [K03885; EC 1.6.5.9]
* H0264_20555: FAD-dependent oxidoreductase [K03885; EC 1.6.5.9]
* H0264_33560: NAD(P)/FAD-dependent oxidoreductase [K03885; EC 1.6.5.9]
* H0264_35055: FAD-dependent oxidoreductase [K03885; EC 1.6.5.9]
* H0264_35475: FAD-dependent oxidoreductase [K03885; EC 1.6.5.9]
* H0264_16195: c-type cytochrome [K03889; EC 7.1.1.8]
* H0264_16200: ubiquinol-cytochrome c reductase iron-sulfur subunit [K03890; EC 7.1.1.8]
* H0264_02440: cytochrome bc complex cytochrome b subunit [K03891; EC 7.1.1.8]
* H0264_09590: cytochrome bc complex cytochrome b subunit [K03891; EC 7.1.1.8]
* H0264_16205: cytochrome bc complex cytochrome b subunit [K03891; EC 7.1.1.8]
* H0264_01395: penicillin-binding protein 2 [K05364]
* H0264_06795: D-alanyl-D-alanine carboxypeptidase [K07258; EC 3.4.16.4]
* dacB (H0264_03315): D-alanyl-D-alanine carboxypeptidase/D-alanyl-D-alanine-endopeptidase [K07259; EC 3.4.16.4, 3.4.21.-]
* H0264_20435: M15 family metallopeptidase [K07260; EC 3.4.17.14]
* H0264_02030: galactan 5-O-arabinofuranosyltransferase [K13686; EC 2.4.2.46]
* H0264_01860: hypothetical protein [K13687; EC 2.4.2.-]
* H0264_22720: hypothetical protein [K13687; EC 2.4.2.-]
* H0264_25840: hypothetical protein [K13687; EC 2.4.2.-]
* H0264_05325: acyl-CoA desaturase [K22769; EC 1.14.19.-]
* H0264_05375: acyl-CoA desaturase [K22769; EC 1.14.19.-]
* H0264_12385: fatty acid desaturase [K22769; EC 1.14.19.-]
* H0264_12390: acyl-CoA desaturase [K22769; EC 1.14.19.-]
* H0264_35400: acyl-CoA desaturase [K22769; EC 1.14.19.-]
* H0264_12395: ferredoxin reductase [K22770]
* H0264_35405: ferredoxin reductase [K22770]
* H0264_32195: glucose 1-dehydrogenase [K22969; EC 1.1.1.47]
* H0264_16055: cytochrome c oxidase subunit 4 [K27109; EC 7.1.1.9]
* H0264_12190: LCP family protein [K27775]

Modules complete in this genome
* Valine/isoleucine biosynthesis, pyruvate => valine / 2-oxobutanoate => isoleucine (M00019)
* Serine biosynthesis, glycerate-3P => serine (M00020)
* Cysteine biosynthesis, serine => cysteine (M00021)
* Tetrahydrofolate biosynthesis, GTP => THF (M00126)
* C10-C20 isoprenoid biosynthesis, bacteria (M00364)
* C10-C20 isoprenoid biosynthesis, archaea (M00365)
* Histidine biosynthesis, PRPP => histidine (M00026)
* Ornithine biosynthesis, glutamate => ornithine (M00028)
* Methionine degradation (M00035)
* De novo purine biosynthesis, PRPP + glutamine => IMP (M00048)
* Adenine ribonucleotide biosynthesis, IMP => ADP,ATP (M00049)
* Guanine ribonucleotide biosynthesis, IMP => GDP,GTP (M00050)
* Pyrimidine ribonucleotide biosynthesis, UMP => UDP/UTP,CDP/CTP (M00052)
* Polyamine biosynthesis, arginine => ornithine => putrescine (M00134)
* Ectoine biosynthesis, aspartate => ectoine (M00033)
* Deoxyribonucleotide biosynthesis, ADP/GDP/CDP/UDP => dATP/dGTP/dCTP/dUTP (M00053)
* beta-Oxidation, acyl-CoA synthesis (M00086)
* GABA biosynthesis, eukaryotes, putrescine => GABA (M00135)
* Histidine degradation, histidine => N-formiminoglutamate => glutamate (M00045)
* Succinate dehydrogenase, prokaryotes (M00149)
* Citrate cycle, first carbon oxidation, oxaloacetate => 2-oxoglutarate (M00010)
* Citrate cycle, second carbon oxidation, 2-oxoglutarate => oxaloacetate (M00011)
* Glyoxylate cycle (M00012)
* Glycolysis, core module involving three-carbon compounds (M00002)
* Gluconeogenesis, oxaloacetate => fructose-6P (M00003)
* Pentose phosphate pathway (Pentose phosphate cycle) (M00004)
* PRPP biosynthesis, ribose-5P => PRPP (M00005)
* Pentose phosphate pathway, oxidative phase, glucose-6P => ribulose-5P (M00006)
* Glycolysis (Embden-Meyerhof pathway), glucose => pyruvate (M00001)
* NAD biosynthesis, aspartate => quinolinate => NAD (M00115)
* Pantothenate biosynthesis, valine/L-aspartate => pantothenate (M00119)
* Pentose phosphate pathway, non-oxidative phase, fructose-6P => ribose-5P (M00007)
* Citrate cycle (TCA cycle, Krebs cycle) (M00009)
* Proline biosynthesis, glutamate => proline (M00015)
* Lysine biosynthesis, succinyl-DAP pathway, aspartate => lysine (M00016)
* Threonine biosynthesis, aspartate => homoserine => threonine (M00018)
* Coenzyme A biosynthesis, pantothenate => CoA (M00120)
* Biotin biosynthesis, pimeloyl-ACP/CoA => biotin (M00123)
* C5 isoprenoid biosynthesis, non-mevalonate pathway (M00096)
* Lycopene biosynthesis, geranylgeranyl-PP => lycopene (M00097)
* Propanoyl-CoA metabolism, propanoyl-CoA => succinyl-CoA (M00741)
* Assimilatory sulfate reduction, sulfate => H2S (M00176)
* Purine degradation, xanthine => urea (M00546)
* Cytochrome bc1 complex respiratory unit (M00151)
* Cytochrome c oxidase, prokaryotes (M00155)
* UDP-Glc biosynthesis, Glc => UDP-Glc (M00549)
* Glycine cleavage system (M00621)
* Dissimilatory nitrate reduction, nitrate => ammonia (M00530)
* Isoleucine biosynthesis, threonine => 2-oxobutanoate => isoleucine (M00570)
* F-type ATPase, prokaryotes and chloroplasts (M00157)
* Phosphate acetyltransferase-acetate kinase pathway, acetyl-CoA => acetate (M00579)
* Leucine biosynthesis, 2-oxoisovalerate => 2-oxoisocaproate (M00432)
* Fatty acid biosynthesis, initiation (M00082)
* Fatty acid biosynthesis, elongation (M00083)
* CAM (Crassulacean acid metabolism), dark (M00168)
* Pyruvate oxidation, pyruvate => acetyl-CoA (M00307)
* beta-Oxidation (M00087)
* Phosphatidylethanolamine (PE) biosynthesis, PA => PS => PE (M00093)
* Reductive pentose phosphate cycle (Calvin cycle) (M00165)
* Arginine biosynthesis, ornithine => arginine (M00844)
* Siroheme biosynthesis, glutamyl-tRNA => siroheme (M00846)
* dTDP-L-Rha biosynthesis, Glc-1P => dTDP-L-Rha (M00793)
* Glycogen biosynthesis, glucose-1P => glycogen/starch (M00854)
* Lipoic acid biosynthesis, plants and bacteria, octanoyl-ACP => dihydrolipoyl-E2/H (M00881)
* Pyrimidine deoxyribonucleotide biosynthesis, UDP => dTTP (M00938)
* Proline degradation, proline => glutamate (M00970)
* Heme biosynthesis, bacteria, glutamyl-tRNA => coproporphyrin III => heme (M00926)
* UDP-GlcNAc biosynthesis, prokaryotes, Fru-6P => UDP-GlcNAc (M00909)
* Adenine ribonucleotide degradation, AMP => Urate (M00958)
* Pyridoxal phosphate biosynthesis, R5P + glyceraldehyde-3P + glutamine => pyridoxal-P (M00916)
* UDP-MurNAc biosynthesis, Fru-6P => UDP-MurNAc (M00995)
* Ornithine-ammonia cycle (M00978)
* Galactofuranan biosynthesis, decaprenyl phosphate + UDP-GlcNAc (+ dTDP-Rha/UDP-Galf) => GL-5 (M00888)
* Mycolic acid biosynthesis, meromycolic acid + alpha-carboxyacyl-CoA + trehalose => TMM => TDM/mAGP/GMM (M00887)
* UDP-Galf biosynthesis, UDP-Glc => UDP-Galf (M01004)
* Meromycolic acid biosynthesis, initiation and elongation FAS II (KasA) (M00885)
* Methylcitrate cycle (M00982)
* GDP-Man biosynthesis, Fru-6P => GDP-Man (M01000)

Related pathways
* Glycolysis / Gluconeogenesis; Citrate cycle (TCA cycle); Pentose phosphate pathway; Pentose and glucuronate interconversions; Fructose and mannose metabolism; Galactose metabolism; Ascorbate and aldarate metabolism; Fatty acid biosynthesis; Fatty acid degradation; Steroid biosynthesis; Secondary bile acid biosynthesis; Ubiquinone and other terpenoid-quinone biosynthesis; Oxidative phosphorylation; Arginine biosynthesis; Purine metabolism; Pyrimidine metabolism; Alanine, aspartate and glutamate metabolism; Glycine, serine and threonine metabolism; Monobactam biosynthesis; Cysteine and methionine metabolism; Valine, leucine and isoleucine degradation; Valine, leucine and isoleucine biosynthesis; Lysine biosynthesis; Lysine degradation; Arginine and proline metabolism; Carbapenem biosynthesis; Histidine metabolism; Tyrosine metabolism; Phenylalanine metabolism; Chlorocyclohexane and chlorobenzene degradation; Benzoate degradation; Fluorobenzoate degradation; Tryptophan metabolism; Phenylalanine, tyrosine and tryptophan biosynthesis; Novobiocin biosynthesis; Phenazine biosynthesis; beta-Alanine metabolism; Taurine and hypotaurine metabolism; Selenocompound metabolism; Cyanoamino acid metabolism; D-Amino acid metabolism; Glutathione metabolism; Starch and sucrose metabolism; Other glycan degradation; Other types of O-glycan biosynthesis; Mannose type O-glycan biosynthesis; Amino sugar and nucleotide sugar metabolism; Streptomycin biosynthesis; Polyketide sugar unit biosynthesis; Neomycin, kanamycin and gentamicin biosynthesis; Acarbose and validamycin biosynthesis; O-Antigen nucleotide sugar biosynthesis; O-Antigen repeat unit biosynthesis; Exopolysaccharide biosynthesis; Peptidoglycan biosynthesis; Teichoic acid biosynthesis; Glycerolipid metabolism; Inositol phosphate metabolism; Glycerophospholipid metabolism; alpha-Linolenic acid metabolism; Sphingolipid metabolism; Pyruvate metabolism; Dioxin degradation; Xylene degradation; Toluene degradation; Chloroalkane and chloroalkene degradation; Naphthalene degradation; Aminobenzoate degradation; Glyoxylate and dicarboxylate metabolism; Nitrotoluene degradation; Propanoate metabolism; Styrene degradation; Butanoate metabolism; C5-Branched dibasic acid metabolism; One carbon pool by folate; Methane metabolism; Carbon fixation by Calvin cycle; Other carbon fixation pathways; Thiamine metabolism; Riboflavin metabolism; Vitamin B6 metabolism; Nicotinate and nicotinamide metabolism; Pantothenate and CoA biosynthesis; Biotin metabolism; Lipoic acid metabolism; Folate biosynthesis; Atrazine degradation; Porphyrin metabolism; Terpenoid backbone biosynthesis; Limonene degradation; Carotenoid biosynthesis; Pinene, camphor and geraniol degradation; Sesquiterpenoid and triterpenoid biosynthesis; Nitrogen metabolism; Sulfur metabolism; Caprolactam degradation; Degradation of flavonoids; Steroid degradation; Biosynthesis of various plant secondary metabolites; Biosynthesis of unsaturated fatty acids; Biosynthesis of siderophore group nonribosomal peptides; Biosynthesis of vancomycin group antibiotics; Biosynthesis of enediyne antibiotics
